Cardiolipin Biosynthesis CL(18:1(11Z)/22:5(4Z,7Z,10Z,13Z,16Z)/18:2(9Z,12Z)/18:1(9Z)) (SMP0070667, PW071683)

Organism: Mus musculus
Category: Metabolic

Reactions:
1. NADH + Dihydroxyacetone phosphate + Hydrogen Ion => NAD + Glycerol 3-phosphate; enzyme: Glycerol-3-phosphate dehydrogenase [NAD(+)], cytoplasmic (Gpd1)
2. Glycerol 3-phosphate + cis-Vaccenoyl-CoA => Coenzyme A + LPA(18:1(11Z)/0:0); enzyme: Glycerol-3-phosphate acyltransferase 1, mitochondrial (Gpam)
3. Osbondoyl-CoA + LPA(18:1(11Z)/0:0) => Coenzyme A + PA(18:1(11Z)/22:5(4Z,7Z,10Z,13Z,16Z)); enzyme: 1-acyl-sn-glycerol-3-phosphate acyltransferase epsilon (Agpat5)
4. Transport: PA(18:1(11Z)/22:5(4Z,7Z,10Z,13Z,16Z)) [Mitochondrial Outer Membrane] => PA(18:1(11Z)/22:5(4Z,7Z,10Z,13Z,16Z)) [Mitochondrial Inner Membrane]
5. Cytidine triphosphate + PA(18:1(11Z)/22:5(4Z,7Z,10Z,13Z,16Z)) => CDP-DG(18:1(11Z)/22:5(4Z,7Z,10Z,13Z,16Z)) + Pyrophosphate; enzyme: Phosphatidate cytidylyltransferase 2 (Cds2); EC 2.7.7.41
6. CDP-DG(18:1(11Z)/22:5(4Z,7Z,10Z,13Z,16Z)) + Glycerol 3-phosphate => Cytidine monophosphate + PGP(18:1(11Z)/22:5(4Z,7Z,10Z,13Z,16Z)); enzyme: CDP-diacylglycerol--glycerol-3-phosphate 3-phosphatidyltransferase, mitochondrial (Pgs1); EC 2.7.8.5
7. Water + PGP(18:1(11Z)/22:5(4Z,7Z,10Z,13Z,16Z)) => PG(18:1(11Z)/22:5(4Z,7Z,10Z,13Z,16Z)) + Phosphate; enzyme: Phosphatidylglycerophosphatase and protein-tyrosine phosphatase 1 (Ptpmt1)
8. CDP-DG(18:2(9Z,12Z)/18:1(9Z)) + PG(18:1(11Z)/22:5(4Z,7Z,10Z,13Z,16Z)) => Cytidine monophosphate + CL(18:1(11Z)/22:5(4Z,7Z,10Z,13Z,16Z)/18:2(9Z,12Z)/18:1(9Z)); enzyme: Cardiolipin synthase (CMP-forming) (Crls1)

Linked pathways:
Glycolysis via Dihydroxyacetone phosphate

Proteins:
Glycerol-3-phosphate acyltransferase 1, mitochondrial (Gpam, Q61586); Phosphatidylglycerophosphatase and protein-tyrosine phosphatase 1 (Ptpmt1, Q66GT5); CDP-diacylglycerol--glycerol-3-phosphate 3-phosphatidyltransferase, mitochondrial (Pgs1, Q8BHF7); Phosphatidate cytidylyltransferase 2 (Cds2, Q99L43); 1-acyl-sn-glycerol-3-phosphate acyltransferase epsilon (Agpat5, Q9D1E8); Cardiolipin synthase (CMP-forming) (Crls1, Q80ZM8); Glycerol-3-phosphate dehydrogenase [NAD(+)], cytoplasmic (Gpd1, P13707)

Metabolites:
CDP-DG(18:1(11Z)/22:5(4Z,7Z,10Z,13Z,16Z)); CDP-DG(18:2(9Z,12Z)/18:1(9Z)); CL(18:1(11Z)/22:5(4Z,7Z,10Z,13Z,16Z)/18:2(9Z,12Z)/18:1(9Z)); Coenzyme A; Cytidine monophosphate; Cytidine triphosphate; Dihydroxyacetone phosphate; Glycerol 3-phosphate; Hydrogen Ion; LPA(18:1(11Z)/0:0); NAD; NADH; Osbondoyl-CoA; PA(18:1(11Z)/22:5(4Z,7Z,10Z,13Z,16Z)); PG(18:1(11Z)/22:5(4Z,7Z,10Z,13Z,16Z)); PGP(18:1(11Z)/22:5(4Z,7Z,10Z,13Z,16Z)); Phosphate; Pyrophosphate; Water; cis-Vaccenoyl-CoA

Summary:
Cardiolipin (CL) is an important component of the inner mitochondrial membrane where it constitutes about 20% of the total lipid composition. It is essential for the optimal function of numerous enzymes that are involved in mitochondrial energy metabolism (Wikipedia). Cardiolipin biosynthesis occurs mainly in the mitochondria, but there also exists an alternative synthesis route for CDP-diacylglycerol that takes place in the endoplasmic reticulum. This second route may supplement this pathway. All membrane-localized enzymes are coloured dark green in the image. First, dihydroxyacetone phosphate (or glycerone phosphate) from glycolysis is used by the cytosolic enzyme glycerol-3-phosphate dehydrogenase [NAD(+)] to synthesize sn-glycerol 3-phosphate. Second, the mitochondrial outer membrane enzyme glycerol-3-phosphate acyltransferase esterifies an acyl-group to the sn-1 position of sn-glycerol 3-phosphate to form 1-acyl-sn-glycerol 3-phosphate (lysophosphatidic acid or LPA). Third, the enzyme 1-acyl-sn-glycerol-3-phosphate acyltransferase converts LPA into phosphatidic acid (PA or 1,2-diacyl-sn-glycerol 3-phosphate) by esterifying an acyl-group to the sn-2 position of the glycerol backbone. PA is then transferred to the inner mitochondrial membrane to continue cardiolipin synthesis. Fourth, magnesium-dependent phosphatidate cytidylyltransferase catalyzes the conversion of PA into CDP-diacylglycerol. Fifth, CDP-diacylglycerol--glycerol-3-phosphate 3-phosphatidyltransferase synthesizes phosphatidylglycerophosphate (PGP). Sixth, phosphatidylglycerophosphatase and protein-tyrosine phosphatase dephosphorylates PGP to form phosphatidylglycerol (PG). Last, cardiolipin synthase catalyzes the synthesis of cardiolipin by transferring a phosphatidyl group from a second CDP-diacylglycerol to PG. It requires a divalent metal cation cofactor.